bin2.mdl (vicru93/Community-scale-metabolic-modelling-in-AD): Lysine biosynthesis
Organism: an organism or community that the file does not name
5 reactions and 2 genes.
The model file names no subsystems; reactions are grouped by the subsystem or pathway that their identifiers have in BiGG, VMH, KEGG or MetaCyc, so a group may be only a fragment of its pathway.

1. rxn03012 (rxn03012_c0), EC 3.5.99.-
   L-2-Amino-6-oxopimelate → H2O + H+ + tetrahydrodipicolinate  (cytosol)

2. UDP-N-acetylmuramoyl-L-alanyl-D-glutamate:(L)-meso-2,6-diaminoheptanedioate gamma-ligase (ADP-forming) (rxn02011_c0), EC 6.3.2.13
   UDP-N-acetylmuramoyl-L-alanyl-D-glutamate + ATP + meso-2,6-Diaminopimelate → ADP + Phosphate + H+ + UDP-N-acetylmuramoyl-L-alanyl-D-gamma-glutamyl-meso-2-6-diaminopimelate  (cytosol)

3. UDP-N-acetylmuramoyl-L-alanyl-D-glutamyl-meso-2,6-diaminoheptanedioate:D-alanyl-D-alanine ligase(ADP-forming) (rxn03164_c0), EC 6.3.2.10, 6.3.2.15
   ATP + Ala-Ala + UDP-N-acetylmuramoyl-L-alanyl-D-gamma-glutamyl-meso-2-6-diaminopimelate → ADP + Phosphate + H+ + UDP-N-acetylmuramoyl-L-alanyl-D-glutamyl-6-carboxy-L-lysyl-D-alanyl- D-alanine  (cytosol)
   Genes: bin2_SPAdes_re-assembly_contigs.fa_assembly.RAST.CDS.170 and bin2_SPAdes_re-assembly_contigs.fa_assembly.RAST.CDS.170_mRNA

4. meso-2,6-diaminoheptanedioate carboxy-lyase (L-lysine-forming) (rxn00313_c0), EC 4.1.1.20
   H+ + meso-2,6-Diaminopimelate → CO2 + L-Lysine  (cytosol)

5. 2,3,4,5-Tetrahydrodipicolinate:NAD+ oxidoreductase (rxn02928_c0), EC 1.3.1.26
   NADH + H+ + Dihydrodipicolinate → NAD + tetrahydrodipicolinate  (cytosol)